AGORA2 Escherichia coli KTE4: Urea cycle
Organism: Escherichia coli KTE4
8 reactions and 18 genes.

- Acetyl-CoA + L-glutamate -> N-acetyl-L-glutamate(2-) + CoA + H+ in the cytosol. N-acetylglutamate synthase (EC 2.3.1.1), encoded by 1169325.3.3207_1.peg.
- N(2)-acetyl-L-ornithine + H2O <-> Acetate + Ornithine in the cytosol. Acetylornithine deacetylase, reversible (EC 3.5.1.14, 3.5.1.16), encoded by 1169325.3.2094_10.peg or 1169325.3.3002.peg or 1169325.3.3883.peg.
- L-arginine + Glycine <-> guanidinoacetic acid + Ornithine in the cytosol. Glycine Amidinotransferase, Cytosolic (EC 2.1.4.1), encoded by WCC_RS10225 or WCC_RS22100 or WCC_RS18400 or WCC_RS02270.
- Carbamoyl phosphate + Ornithine <-> L-citrulline + H+ + phosphate in the cytosol. ornithine carbamoyltransferase (EC 2.1.3.3), encoded by 1169325.3.4939_21.peg or 1169325.3.4944_21.peg.
- H+ + Ornithine -> CO2 + Putrescine in the cytosol. Ornithine Decarboxylase (EC 4.1.1.17), encoded by (WCC_RS07825 or WP_001362902.1 or WP_000839776.1 or WCC_RS18990) or (WP_001120719.1 or WCC_RS08365).
- S-Adenosylmethioninamine + Putrescine -> 5-Methylthioadenosine + H+ + Spermidine in the cytosol. Spermidine Synthase (EC 2.5.1.16), encoded by WCC_RS21540.
- 2-acetamido-5-oxopentanoate + NADP+ + phosphate <-> N-acetyl-L-gamma-glutamyl phosphate(3-) + H+ + NADPH in the cytosol. N-acetyl-g-glutamyl-phosphate reductase (EC 1.2.1.38), encoded by 1169325.3.4531.peg.
- L-Glutamate 5-semialdehyde -> 1-Pyrroline-5-carboxylate + H2O + H+ in the cytosol. L-Glutamate 5-Semialdehyde Dehydratase (Spontaneous), no gene assigned.